Lysine metabolism in Staphylococcus aureus M0364
Subsystem of AGORA2 Staphylococcus aureus M0364, a genome-scale metabolic model of Staphylococcus aureus M0364, version 2.01. It holds 8 reactions and 8 genes.

- L-Aspartate 4-semialdehyde + Pyruvate <=> 4-hydroxy-tetrahydrodipicolinate + H2O + H+ in the cytosol. 4-hydroxy-tetrahydrodipicolinate synthase, encoded by 1157026.3.1301.peg.
- 4-hydroxy-tetrahydrodipicolinate + H+ + NADH <=> H2O + NAD+ + 2,3,4,5-Tetrahydrodipicolinate in the cytosol. 4-hydroxy-tetrahydrodipicolinate reductase, encoded by 1157026.3.1302.peg.
- L-glutamate + H2O + H+ + 2,3,4,5-Tetrahydrodipicolinate => LL-2,6-Diaminoheptanedioate + 2-Oxoglutarate in the cytosol. L,L-diaminopimelate aminotransferase (irreversible), encoded by 1157026.3.1303.peg.
- LL-2,6-Diaminoheptanedioate <=> meso-2,6-Diaminoheptanedioate in the cytosol. diaminopimelate epimerase (EC 5.1.1.7), encoded by SYU_RS10555. MetaNetX MNXR1432.
- meso-2,6-Diaminoheptanedioate + H+ => CO2 + L-lysine in the cytosol. diaminopimelate decarboxylase (EC 4.1.1.20), encoded by 1157026.3.1586_21.peg. MetaNetX MNXR1430.
- H+ + L-lysine => 1,5-Diaminopentane + CO2 in the cytosol. lysine decarboxylase (EC 4.1.1.18), encoded by SYU_RS06045. MetaNetX MNXR3346.
- 2-Oxoglutarate + N6-Acetyl-LL-2,6-diaminoheptanedioate <=> N Acetyl L 2 amino 6 oxopimelate + L-glutamate in the cytosol. Acetyl-L,L-diaminopimelate aminotransferase (EC 2.6.1.-), encoded by 1157026.3.1304.peg. MetaNetX MNXR36038.
- H2O + N6-Acetyl-LL-2,6-diaminoheptanedioate => LL-2,6-Diaminoheptanedioate + Acetate in the cytosol. N-acetyl-L,L-diaminopimelate deacetylase irreversible, encoded by 1157026.3.1305_18.peg.

Genes: 1157026.3.1303.peg, 1157026.3.1302.peg, 1157026.3.1301.peg, 1157026.3.1304.peg, 1157026.3.1305_18.peg, 1157026.3.1586_21.peg, SYU_RS10555, SYU_RS06045